AGORA2 Streptococcus agalactiae LMG 15089: Tetrahydrobiopterin metabolism
Organism: Streptococcus agalactiae LMG 15089
3 reactions and 3 genes.

- 6,7-dihydrobiopterin + H+ + NADH → NAD+ + 5,6,7,8-tetrahydrobiopterin in the cytosol. 6, 7-Dihydropteridine Reductase (EC 1.5.1.34), encoded by SAG0085_RS122100 or SAG0085_RS119915.
- GTP + H2O → 7,8-dihydroneopterin 3-triphosphate(4-) + Formate + H+ in the cytosol. GTP Cyclohydrolase I (EC 3.5.4.16), encoded by SAG0085_RS118180.
- 6,7-dihydrobiopterin + H+ + NADPH → NADP+ + 5,6,7,8-tetrahydrobiopterin in the cytosol. NADPH:6, 7-Dihydropteridine Oxidoreductase Ec:1.5.1.34, encoded by SAG0085_RS122100 or SAG0085_RS119915.